One subsystem of output (mishakula-group/BioEMMA_article), a genome-scale metabolic model of an organism or community that the file does not name: 4 reactions and 2 genes.

- Phosphate + Maltose → D-Glucose + beta-D-Glucose 1-phosphate in the cytosol. Maltose:phosphate 1-beta-D-glucosyltransferase (EC 2.4.1.8), encoded by BJKHBEAE_02884.
- beta-D-Glucose 1-phosphate ⇌ beta-D-Glucose 6-phosphate in the cytosol. beta-D-Glucose 1-phosphate 1,6-phosphomutase (EC 5.4.2.6), encoded by BJKHBEAE_02883.
- Phosphate + beta-Maltose → beta-D-Glucose 1-phosphate + ALPHA-D-GLUCOSE in the cytosol. Maltose:phosphate 1-beta-D-glucosyltransferase (EC 2.4.1.8), encoded by BJKHBEAE_02884.
- Phosphate + Maltose → beta-D-Glucose 1-phosphate + ALPHA-D-GLUCOSE in the cytosol. Maltose:phosphate 1-beta-D-glucosyltransferase (EC 2.4.1.8), encoded by BJKHBEAE_02884.

Genes: BJKHBEAE_02884, BJKHBEAE_02883

Subsystem: maltose degradation